A KEGG organism pathway
Organism: Escherichia coli O55:H7 CB9615 (EPEC) (Prokaryotes > Bacteria > Enterobacteria > Escherichia)
Derived from the reference map by orthology, which does not show that the pathway is active here.

## Interactions and regulation (reference wiring, genes placed by orthology)
Sulfate/Thiosulfate is linked to the complex of cysA + cysW + cysU + cysP (relation type not given).
Orthophosphate is linked to the complex of pstB + pstA + pstC + pstS (relation type not given).
L-Lysine/L-Arginine/L-Ornithine is linked to the complex of argT + hisQ + hisM + hisP (relation type not given).
L-Glutamine is linked to the complex of glnQ + glnP + glnH (relation type not given).
Orthophosphoric monoester is linked to the complex of phnC + phnE + phnD (relation type not given).
L-Histidine is linked to the complex of hisP + hisQ + hisM + hisJ (relation type not given).
Taurine is linked to the complex of tauB + tauC + tauA (relation type not given).
Alkanesulfonate is linked to the complex of ssuB + ssuC + ssuA (relation type not given).
L-Arginine is linked to the complex of artP + artQ + artM + artI + artJ (relation type not given).
L-Glutamate/L-Aspartate is linked to the complex of gltL + gltJ + gltK + gltI (relation type not given).
Spermidine/Putrescine is linked to the complex of potA + potB + potC + potD (relation type not given).
Thiamine is linked to the complex of thiQ + thiP + tbpA (relation type not given).
Fe3+ is linked to the complex of afuC + afuB + afuA (relation type not given).
Molybdate is linked to the complex of modF + modC + modB + modA (relation type not given).
L-Cystine is linked to the complex of yecC + yecS + fliY (relation type not given).
L-Amino acid is linked to the complex of yhdZ + yhdX + yhdW (relation type not given).
Lipoprotein is linked to the complex of lolD + lolC/lolE (relation type not given).
Putrescine is linked to the complex of potI + potG + potF + potH (relation type not given).
Lipopolysaccharide is linked to the complex of lptB + yjgQ/G2583_3705 [lptG] + yjgP/G2583_3706 [lptF] (relation type not given).
Heme is linked to the complex of ccmA + ccmB + ccmC (relation type not given).
Maltose/Maltodextrin is linked to the complex of malK/ycjV + malG + malF + malE (relation type not given).
Betaine/Choline/L-Proline is linked to the complex of proV + proW + proX (relation type not given).
Betaine/Choline/L-Proline is linked to the complex of yehX + yehW/yehY + osmF (relation type not given).
Galactose oligosaccharide/Cyclomaltodextrin/Maltodextrin is linked to malK/ycjV (relation type not given).
L-Valine/L-Leucine/L-Isoleucine is linked to the complex of livF + livG + livM + livH + livK/livJ (relation type not given).
Melibiose/Raffinose/Isomaltotriose is linked to ycjV (relation type not given).
Mannitol/D-Sorbitol is linked to malK/ycjV (relation type not given).
D-Methionine is linked to the complex of metN + metI + metQ/nlpA (relation type not given).
Sucrose/Maltose/alpha,alpha-Trehalose is linked to ycjV (relation type not given).
Oligopeptide is linked to the complex of oppF + oppD + oppC + oppB + oppA/mppA (relation type not given).
Dipeptide/Heme/5-Aminolevulinate is linked to the complex of dppF + dppD + dppC + dppB + dppA (relation type not given).
alpha,alpha-Trehalose/Maltose is linked to malK (relation type not given).
Glutathione is linked to the complex of gsiA + gsiD + gsiC + gsiB (relation type not given).
Nickel(2+) is linked to the complex of nikE + nikD + nikC + nikB + nikA (relation type not given).
Cellobiose is linked to ycjV (relation type not given).
alpha-1,5-L-Arabinobiose/alpha-1,5-L-Arabinotriose/alpha-1,5-L-Arabinotetraose is linked to ycjV (relation type not given).
Chitobiose is linked to ycjV (relation type not given).
Phospholipid is linked to the complex of yrbF + yrbE + yrbC + yrbD + yrbB (relation type not given).
Vitamin B12 is linked to the complex of btuD + btuC + btuF (relation type not given).
Coelichelin/Fe-enterobactin is linked to the complex of fepB + fepD + fepC + fepG (relation type not given).
Fe(III)hydroxamate is linked to the complex of fhuD + fhuB + fhuC (relation type not given).
D-Glucose/D-Mannose is linked to ycjV (relation type not given).
Zinc cation is linked to the complex of znuC + znuB + znuA (relation type not given).
L-Arabinose is linked to the complex of araG + araH + araF (relation type not given).
Methyl beta-D-galactoside is linked to the complex of mglA + mglC + mglB (relation type not given).
D-Xylose is linked to the complex of xylG + xylH + xylF (relation type not given).
AI-2/D-Ribose/D-Xylose is linked to the complex of rbsA/G2583_4916 [rbsA] + rbsC/G2583_4915 [rbsC] + rbsB/G2583_4914 [rbsB] (relation type not given).
D-Galactofuranose is linked to the complex of ytfQ + ytfR + ytfT/yjfF (relation type not given).
AI-2 is linked to the complex of lsrA + lsrD + lsrC + lsrB (relation type not given).
Biotin is linked to the complex of G2583_3584 [ecfT] + G2583_3585 [ecfA1] + G2583_3586 [ecfA2] (relation type not given).
sn-Glycerol 3-phosphate is linked to the complex of ugpC + ugpE + ugpA + ugpB (relation type not given).

## Genes
cysP (G2583_2956): Sulfate/thiosulfate ABC transporter, periplasmic sulfate/thiosulfate-binding protein [K02048]
sbp (G2583_4722): Sulfate-binding protein [K23163]
cysU (G2583_2955): Sulfate ABC transporter, permease protein CysT [K02046]
cysW (G2583_2954): Sulfate ABC transporter, permease protein CysW [K02047]
cysA (G2583_2953): Sulfate/thiosulfate import ATP-binding protein cysA [K02045; EC 7.3.2.3]
tauA (G2583_0477): Taurine transport system periplasmic protein [K15551]
tauC (G2583_0479): ABC-type nitrate/sulfonate/bicarbonate transpo rt system, permease component [K15552]
tauB (G2583_0478): Taurine import ATP-binding protein tauB [K10831; EC 7.6.2.7]
ssuA (G2583_1171): ABC transporter, periplasmic substrate-binding protein, aliphatic sulfonates family [K15553]
ssuC (G2583_1169): Putative sulfonate ABC transporter, permease protein [K15554]
ssuB (G2583_1168): ABC transporter, ATP-binding protein [K15555; EC 7.6.2.14]
modA (G2583_0929): Molybdate ABC transporter, periplasmic molybdate-binding protein [K02020]
modB (G2583_0930): ABC-type molybdate transport system, permease component [K02018]
modC (G2583_0931): Molybdenum import ATP-binding protein modC [K02017; EC 7.3.2.5]
modF (G2583_0926): ABC transporter, ATP-binding protein [K05776]
afuA (G2583_0473): Periplasmic ferric iron-binding protein [K02012]
afuB (G2583_0472): Binding-protein-dependent transport systems inner membrane component [K02011]
afuC (G2583_0471): Fe(3+) ions import ATP-binding protein fbpC [K02010; EC 7.2.2.7]
tbpA (G2583_0071): Thiamine/thiamine pyrophosphate ABC transporter, periplasmic thiamine/thiamine pyrophospate-binding protein [K02064]
thiP (G2583_0070): Thiamine/thiamine pyrophosphate ABC transporter, permease protein [K02063]
thiQ (G2583_0069): Thiamine import ATP-binding protein thiQ [K02062; EC 7.6.2.15]
potD (G2583_1381): Spermidine/putrescine-binding periplasmic protein precursor [K11069]
potC (G2583_1382): Spermidine/putrescine transport system permease [K11070]
potB (G2583_1383): Spermidine/putrescine ABC transporter, permease protein PotB [K11071]
potA (G2583_1384): Spermidine/putrescine import ATP-binding protein potA [K11072; EC 7.6.2.11]
potF (G2583_1085): Putrescine ABC transporter, periplasmic putrescine-binding protein [K11073]
potI (G2583_1088): Putrescine ABC transporter, permease protein PotI [K11074]
potH (G2583_1087): Putrescine transport protein [K11075]
potG (G2583_1086): Putrescine transport ATP-binding protein PotG [K11076; EC 7.6.2.16]
proX (G2583_3327): Glycine betaine-binding periplasmic protein precursor [K02002]
proW (G2583_3326): Glycine betaine/L-proline ABC transporter, permease protein [K02001]
proV (G2583_3325): ATP-binding component of transport system [K02000; EC 7.6.2.9]
osmF (G2583_2668): Substrate-binding region of ABC-type glycine betaine transport system precursor [K05845]
yehW (G2583_2665): ABC transporter, quaternary amine uptake (QAT) family, permease protein [K05846]
yehY (G2583_2667): ABC transporter, quaternary amine uptake (QAT) family, permease protein [K05846]
yehX (G2583_2666): ABC transporter, quaternary amine uptake (QAT) family, ATP-binding protein [K05847; EC 7.6.2.9]
malE (G2583_4859): Maltose-binding periplasmic protein precursor [K10108]
malF (G2583_4858): Maltose transport system permease protein malF [K10109]
malG (G2583_4857): Part of maltose permease, inner membrane [K10110]
malK (G2583_4860): Maltose/maltodextrin import ATP-binding protein malK [K10111; EC 7.5.2.-]
ycjV (G2583_1665): Uncharacterized ABC transporter ATP-binding protein ycjV [K10112; EC 7.5.2.-]
yphF (G2583_3078): Periplasmic binding protein/LacI transcriptional regulator precursor [K23545]
yphD (G2583_3076): Putative transport system permease protein [K23546]
yphE (G2583_3077): Putative sugar ABC transporter, ATP-binding protein [K23547]
yrbC (G2583_3917): Toluene tolerance protein Ttg2D [K07323]
yrbD (G2583_3918): hypothetical protein [K02067]
yrbE (G2583_3919): UPF0393 inner membrane protein yrbE [K02066]
yrbB (G2583_3916): hypothetical protein [K07122]
yrbF (G2583_3920): Uncharacterized ABC transporter ATP-binding protein yrbF [K02065]
rbsB (G2583_4547): D-ribose-binding periplasmic protein [K10439]
G2583_4914: Putative periplasmic ribose-binding protein of ABC transport system [K10439]
rbsC (G2583_4546): Ribose transport system permease protein rbsC [K10440]
G2583_4915: Putative permease of ribose ABC transport system [K10440]
rbsA (G2583_4545): Ribose import ATP-binding protein rbsA [K10441; EC 7.5.2.7]
G2583_4916: Ribose import ATP-binding protein rbsA 2 [K10441; EC 7.5.2.7]
rbsD (G2583_4544): D-ribose high-affinity transport system [K06726; EC 5.4.99.62]
araF (G2583_2351): L-arabinose-binding periplasmic protein [K10537]
araH (G2583_2349): ABC-type arabinose transport system, permease component [K10538]
araG (G2583_2350): Arabinose import ATP-binding protein araG [K10539; EC 7.5.2.12]
ytfQ (G2583_5057): Putative sugar ABC transporter, periplasmic sugar-binding protein [K23508]
ytfT (G2583_5059): Putative transport system permease protein [K23509]
yjfF (G2583_5060): Putative sugar ABC transporter, permease protein [K23509]
ytfR (G2583_5058): Uncharacterized ABC transporter ATP-binding protein ytfR [K10820; EC 7.5.2.9]
mglB (G2583_2693): Galactose ABC transporter, periplasmic galactose-binding protein [K10540]
mglC (G2583_2691): Galactose ABC transporter, permease protein [K10541]
mglA (G2583_2692): Galactose/methyl galactoside import ATP-binding protein mglA [K10542; EC 7.5.2.11]
xylF (G2583_4308): Xylose binding protein transport system [K10543]
xylH (G2583_4310): Xylose transport system permease protein xylH [K10544]
xylG (G2583_4309): Xylose import ATP-binding protein xylG [K10545; EC 7.5.2.10]
ugpB (G2583_4153): sn-glycerol-3-phosphate-binding periplasmic protein ugpB precursor [K05813]
ugpA (G2583_4152): sn-glycerol-3-phosphate transport system permease protein ugpA [K05814]
ugpE (G2583_4151): sn-glycerol-3-phosphate transport system permease protein ugpE [K05815]
ugpC (G2583_4150): sn-glycerol-3-phosphate import ATP-binding protein ugpC [K05816; EC 7.6.2.10]
pstS (G2583_4518): Phosphate ABC transporter, periplasmic phosphate-binding protein PstS [K02040]
pstC (G2583_4517): Phosphate transport system permease protein pstC [K02037]
pstA (G2583_4516): Phosphate ABC transporter, permease protein PstA [K02038]
pstB (G2583_4515): Phosphate import ATP-binding protein pstB [K02036; EC 7.3.2.1]
phnD (G2583_4931): Phosphonate ABC transporter, periplasmic phosphonate-binding protein [K02044]
phnE (G2583_4930): Phosphonate ABC transporter, permease protein [K02042]
phnC (G2583_4932): Phosphonates import ATP-binding protein phnC [K02041; EC 7.3.2.2]
argT (G2583_2847): Lysine-arginine-ornithine-binding periplasmic protein precursor [K10013]
hisM (G2583_2844): Histidine transport system permease protein hisM [K10015]
hisQ (G2583_2845): ABC-type arginine transport system, permease component [K10016]
hisP (G2583_2843): ATP-binding component of histidine transport [K10017; EC 7.4.2.1]
hisJ (G2583_2846): Histidine-binding periplasmic protein precursor [K10014]
glnH (G2583_1039): hypothetical protein [K10036]
glnP (G2583_1038): Glutamine transport system permease protein glnP [K10037]
glnQ (G2583_1037): Glutamine ABC transporter, ATP-binding protein [K10038; EC 7.4.2.1]
artJ (G2583_1094): Arginine 3rd transport system periplasmic binding protein [K09996]
artI (G2583_1097): Arginine ABC transporter, periplasmic arginine-binding protein ArtI [K09997]
artM (G2583_1095): Arginine transport system permease protein artM [K09998]
artQ (G2583_1096): Arginine ABC transporter, permease protein ArtQ [K09999]
artP (G2583_1098): Arginine transport ATP-binding protein ArtP [K10000; EC 7.4.2.1]
gltI (G2583_0819): Glutamate/aspartate periplasmic binding protein [K10001]
gltK (G2583_0816): Glutamate/aspartate transport system permease protein gltK [K10002]
gltJ (G2583_0817): Glutamate/aspartate ABC transporter, permease protein GltJ [K10003]
gltL (G2583_0815): Glutamate/aspartate transport ATP-binding protein gltL [K10004; EC 7.4.2.1]
yhdW (G2583_3987): Putative amino-acid ABC transporter-binding protein yhdW precursor [K09969]
yhdX (G2583_3988): Amino acid ABC transporter, permease protein, His/Glu/Gln/Arg/opine family [K09970]
yhdZ (G2583_3990): Amino acid ABC transporter, ATP-binding protein [K09972; EC 7.4.2.1]
fliY (G2583_2371): Cystine-binding periplasmic protein [K02424]
yecS (G2583_2369): putative transport system permease protein [K10009]
yecC (G2583_2368): Amino acid ABC transporter, ATP-binding protein [K10010; EC 7.4.2.1]
livK (G2583_4159): High-affinity branched-chain amino acid ABC transporter, periplasmic leucine-specific-binding protein LivK [K01999]
livJ (G2583_4163): High-affinity amino acid transport protein, periplasmic binding protein [K01999]
livH (G2583_4158): High-affinity branched-chain amino acid transport system permease protein livH [K01997]
livM (G2583_4157): High-affinity branched-chain amino acid ABC transporter, permease protein LivM [K01998]
livG (G2583_4156): High-affinity branched-chain amino acid transport ATP-binding protein livG [K01995]
livF (G2583_4155): ATP-binding component of leucine transport [K01996]
metQ (G2583_0201): D-methionine-binding lipoprotein metQ precursor [K02073]
nlpA (G2583_4449): Lipoprotein 28 precursor [K02073]
metI (G2583_0202): D-methionine transport system permease protein metI [K02072]
metN (G2583_0203): Methionine import ATP-binding protein metN [K02071]
oppA (G2583_1515): Periplasmic oligopeptide-binding protein [K15580]
mppA (G2583_1678): Putative transport periplasmic protein [K15580]
oppB (G2583_1516): Oligopeptide transport system permease protein oppB [K15581]
oppC (G2583_1517): Oligopeptide transport system permease protein oppC [K15582]
oppD (G2583_1518): Oligopeptide ABC transporter, ATP-binding protein OppD [K15583]
oppF (G2583_1519): Oligopeptide ABC transporter, ATP-binding protein OppF [K10823]
dppA (G2583_4281): Dipeptide ABC transporter, periplasmic dipeptide-binding protein [K12368]
dppB (G2583_4280): Dipeptide transport system permease protein dppB [K12369]
dppC (G2583_4279): Dipeptide transport system permease protein dppC [K12370]
dppD (G2583_4278): Dipeptide transport ATP-binding protein dppD [K12371]
dppF (G2583_4277): ABC-type oligopeptide transport system, ATPase component [K12372]
sapA (G2583_1641): peptide transport periplasmic protein [K19226]
sapB (G2583_1640): Peptide transport system permease protein sapB [K19227]
sapC (G2583_1639): Peptide ABC transporter, permease protein SapC [K19228]
sapD (G2583_1638): Peptide transport system ATP-binding protein sapD [K19229]
sapF (G2583_1637): Peptide transport system, ATP-binding protein SapF [K19230]
nikA (G2583_4197): Nickel ABC transporter, periplasmic nickel-binding protein NikA [K15584]
nikB (G2583_4198): Nickel transport system permease protein nikB [K15585]
nikC (G2583_4199): Nickel transport system permease protein nikC [K15586]
nikD (G2583_4200): Nickel import ATP-binding protein nikD [K15587; EC 7.2.2.11]
nikE (G2583_4201): Nickel import ATP-binding protein nikE [K10824; EC 7.2.2.11]
gsiB (G2583_1058): Glutathione-binding protein gsiB precursor [K13889]
gsiC (G2583_1059): Glutathione transport system permease protein gsiC [K13890]
gsiD (G2583_1060): Glutathione transport system permease protein gsiD [K13891]
gsiA (G2583_1057): Glutathione ABC transporter, ATP-binding protein GsiA [K13892]
yejA (G2583_2720): ABC transporter, periplasmic solute-binding protein [K13893]
yejB (G2583_2721): Inner membrane ABC transporter permease protein yejB [K13894]
yejE (G2583_2722): ABC transporter, permease protein [K13895]
yejF (G2583_2723): ABC transporter, ATP-binding protein [K13896]
fepB (G2583_0755): Ferrienterobactin ABC transporter, ferrienterobactin-binding periplasmic protein FepB [K23185]
fepD (G2583_0753): ABC-type Fe3+-siderophore transport system, permease component [K23186]
fepG (G2583_0752): Ferric enterobactin transport protein [K23187]
fepC (G2583_0751): Ferric enterobactin transport ATP-binding protein [K23188; EC 7.2.2.17, 7.2.2.-]
fhuD (G2583_0156): Ferrichrome-binding periplasmic protein FhuD [K23227]
fhuB (G2583_0157): Ferrichrome ABC transporter, permease protein FhuB [K23228]
fhuC (G2583_0155): Ferrichrome transport ATP-binding protein FhuC [K10829; EC 7.2.2.16]
btuF (G2583_0162): Vitamin B12-binding protein precursor [K06858]
btuC (G2583_2108): Vitamin B12 import system permease protein btuC [K06073]
btuD (G2583_2106): Vitamin B12 import ATP-binding protein btuD [K06074; EC 7.6.2.8]
znuA (G2583_2309): Putative adhesin [K09815]
znuB (G2583_2311): Zinc uptake ABC transporter, permease protein ZnuB [K09816]
znuC (G2583_2310): Zinc import ATP-binding protein znuC [K09817; EC 7.2.2.20]
G2583_3584: hypothetical protein [K16785]
G2583_3585: ABC transporter, ATP-binding protein [K16786; EC 7.-.-.-]
G2583_3586: putative ATP-binding protein of ABC transport system [K16787; EC 7.-.-.-]
lsrB (G2583_1881): Autoinducer-2 ABC transporter, periplasmic autoinducer-2-binding protein LsrB [K10555]
lsrC (G2583_1879): Autoinducer-2 ABC transporter, permease protein LsrC [K10556]
lsrD (G2583_1880): Autoinducer-2 ABC transporter, permease protein LsrD [K10557]
lsrA (G2583_1878): Autoinducer-2 ABC transporter, ATP-binding protein LsrA [K10558]
lolC (G2583_1376): outer membrane-specific lipoprotein transporter subunit LolC [K09808]
lolE (G2583_1378): Lipoprotein releasing system, transmembrane protein LolE [K09808]
lolD (G2583_1377): ABC transporter, ATP-binding protein [K09810; EC 7.6.2.-]
ccmD (G2583_2739): heme exporter protein D [K02196]
ccmC (G2583_2740): Heme exporter protein C [K02195]
ccmB (G2583_2741): Heme exporter protein B [K02194]
ccmA (G2583_2742): Cytochrome c biogenesis ATP-binding export protein ccmA [K02193; EC 7.6.2.5]
G2583_3706: Permease YjgP/YjgQ family protein precursor [K07091]
yjgP (G2583_5091): Inner membrane protein yjgP [K07091]
G2583_3705: Permease YjgP/YjgQ family protein precursor [K11720]
yjgQ (G2583_5092): Inner membrane protein yjgQ [K11720]
lptB (G2583_3926): Uncharacterized ABC transporter ATP-binding protein yhbG [K06861; EC 7.5.2.5]
ftsX (G2583_4165): Cell division protein ftsX [K09811]
ftsE (G2583_4166): Cell division ATP-binding protein ftsE [K09812]
msbA (G2583_1149): Lipid A export ATP-binding/permease protein msbA [K11085; EC 7.5.2.6]
mdlA (G2583_0560): Multidrug resistance, ATP-binding protein mdlA [K18889]
mdlB (G2583_0561): Multidrug resistance-like ATP-binding protein mdlB [K18890]
G2583_0602: Putative cytoplasmic membrane export protein [K12541]
cydC (G2583_1123): ABC transporter, CydDC cysteine exporter (CydDC-E) family, permease/ATP-binding protein CydC [K16012]
cydD (G2583_1124): ABC transporter, CydDC cysteine exporter (CydDC-E) family, permease/ATP-binding protein CydD [K16013]
macB (G2583_1116): Macrolide-specific ABC-type efflux carrier protein MacB [K05685; EC 7.6.2.-]
yojI (G2583_2752): ABC transporter ATP-binding protein [K06159]
yddA (G2583_1859): Inner membrane ABC transporter ATP-binding protein [K02471]

## Compounds on the reference map, across all species
Orthophosphate; L-Glutamate; D-Glucose; Heme; Manganese; Glycine; Zinc cation; L-Alanine; L-Lysine; L-Aspartate; Glutathione; Sulfate; L-Arginine; L-Glutamine; L-Serine; Copper; L-Ornithine; L-Phenylalanine; Urea; Nitrite; Sucrose; sn-Glycerol 3-phosphate; D-Fructose; Oligopeptide; Dipeptide; Choline; Glycerol; Biotin; D-Ribose; L-Leucine; Putrescine; L-Histidine; myo-Inositol; N-Acetyl-D-glucosamine; L-Proline; L-Amino acid; D-Mannose; Cobalt ion; D-Xylose; L-Valine; Cellobiose; L-Threonine; Maltose; Adenosine; Lactose; Nitrate; Taurine; Riboflavin; L-Arabinose; HCO3-; Nickel; Inosine; Uridine; Spermidine; Thiosulfate; Deoxyguanosine; D-Galacturonate; Lipopolysaccharide; Thiamine; Xylitol; Guanosine; Mannitol; L-Isoleucine; 5-Aminolevulinate; Pectate; Cytidine; Carnitine; L-Cystine; Raffinose; Erythritol; Deoxyuridine; Deoxyadenosine; Betaine; D-Sorbitol; D-Methionine; Phospholipid; Deoxycytidine; Choline sulfate; Cyclomaltodextrin; alpha,alpha-Trehalose; Orthophosphoric monoester; Hydroxyproline; Inositol 1-phosphate; 4-Trimethylammoniobutanoate; 4-Amino-5-hydroxymethyl-2-methylpyrimidine; Sodium cation; Cyanate; D-Allose; Phthalate; Xylobiose; Bacitracin; Chitobiose; Nopaline; D-Rhamnose; Xanthosine; Lipoprotein; Maltotriose; Maltodextrin; Oleandomycin; Isomaltotriose; Digalacturonate; 2-Aminoethylphosphonate; Galactose oligosaccharide; Methyl beta-D-galactoside; (E)-4-(Trimethylammonio)but-2-enoate; Octopine; Ciprofloxacin; Melibiose; Deoxyinosine; Vitamin B12; Fe(III)hydroxamate; Fe(III)dicitrate; Fe-enterobactin; Molybdate; Norfloxacin; Capsular polysaccharide; Lipo-oligosaccharide; Teichoic acid; Hemine; Sparfloxacin; Moxifloxacin; Polymyxin B; Colistin sulfate; Fe2+; Fe3+; Alkanesulfonate; Coelichelin; AI-2; Mannopine; Nickel(2+); N-Formyl-4-amino-5-aminomethyl-2-methylpyrimidine; alpha-1,5-L-Arabinobiose; alpha-1,5-L-Arabinotriose; alpha-1,5-L-Arabinotetraose; Aldotetraouronic acid; Tungstate; D-Galactofuranose; S-Methyl-L-cysteine; Maltotetraose

This pathway is ABC transporters - Escherichia coli O55:H7 CB9615 (EPEC).
KEGG pathway eok02010
Class: Environmental Information Processing > Membrane transport

The ATP-binding cassette (ABC) transporters form one of the largest known protein families, and are widespread in bacteria, archaea, and eukaryotes. They couple ATP hydrolysis to active transport of a wide variety of substrates such as ions, sugars, lipids, sterols, peptides, proteins, and drugs. The structure of a prokaryotic ABC transporter usually consists of three components; typically two integral membrane proteins each having six transmembrane segments, two peripheral proteins that bind and hydrolyze ATP, and a periplasmic (or lipoprotein) substrate-binding protein. Many of the genes for the three components form operons as in fact observed in many bacterial and archaeal genomes. On the other hand, in a typical eukaryotic ABC transporter, the membrane spanning protein and the ATP-binding protein are fused, forming a multi-domain protein with the membrane-spanning domain (MSD) and the nucleotide-binding domain (NBD).
